D-Glutamine and D-glutamate metabolism in Listeria monocytogenes serotype 1/2a str. 95-0093
Subsystem of 1196177.3 (emmamglass/PATHGENN), a genome-scale metabolic model of Listeria monocytogenes serotype 1/2a str. 95-0093. It holds 3 reactions and 3 genes.
The model file names no subsystems; reactions are grouped by the subsystem or pathway that their identifiers have in BiGG, VMH, KEGG or MetaCyc, so a group may be only a fragment of its pathway.
Identifiers like lmn:LM5578_1752 are KEGG genes, often of other species, which seem to stand in for this genome's matching genes.

reaction | equation | compartment | EC | gene rule | PMID
rxn02286_c: UDP-N-acetylmuramate:L-alanine ligase (ADP-forming) | ATP + L-Alanine + UDP-MurNAc → ADP + Phosphate + H+ + UDP-N-acetylmuramoyl-L-alanine | cytosol | 6.3.2.8 | lmn:LM5578_1752 | -
rxn02008_c: UDP-N-acetylmuramoyl-L-alanine:D-glutamate ligase(ADP-forming) | UDP-N-acetylmuramoyl-L-alanine + D-Glutamate + ATP → UDP-N-acetylmuramoyl-L-alanyl-D-glutamate + ADP + Phosphate + H+ | cytosol | 6.3.2.9 | lmn:LM5578_2239 | -
rxn00193_c: Glutamate Racemase | L-Glutamate ⇌ D-Glutamate | cytosol | 5.1.1.3 | lmo:lmo1237 | -

Genes: lmn:LM5578_2239, lmn:LM5578_1752, lmo:lmo1237